One subsystem of L_lactis_310 (DriesClose/Validation-PaRMMoSaHN), a genome-scale metabolic model of an organism or community that the file does not name: 4 reactions and 2 genes.

1. Isopentenyl-diphosphate delta3-delta2-isomerase, EC 5.3.3.2
   Isopentenyldiphosphate ⇌ DMAPP  (cytosol)
   Genes: MAHDIM_02665

2. Dimethylallyl-diphosphate:isopentenyl-diphosphate, EC 2.5.1.1
   Isopentenyldiphosphate + DMAPP ⇌ PPi + H+ + Geranyldiphosphate  (cytosol)
   Genes: MAHDIM_05035

3. Geranyl-diphosphate:isopentenyl-diphosphate geranyltrans-transferase, EC 2.5.1.10
   Isopentenyldiphosphate + Geranyldiphosphate → PPi + H+ + Farnesyldiphosphate  (cytosol)
   Genes: MAHDIM_05035

4. Isopentenyl phosphate isomerase, EC 5.3.3.2
   Isopentenyl phosphate ⇌ DMAP  (cytosol)
   Genes: MAHDIM_02665

Subsystem: all-trans-farnesol biosynthesis